# Fatty acid metabolism - Flavobacterium sp. CLA17
KEGG pathway flav01212
Organism: Flavobacterium sp. CLA17 (Prokaryotes > Bacteria > Bacteroidota > Flavobacterium)
The steps and any description are KEGG's general ones. This genome's genes are matched to them by orthology.
Only part of this genome's gene assignments is listed here.
Class: Pathway map

Fatty acid biosynthesis, elongation (module M00083, complete in this genome):
(1) Acetyl-[acyl-carrier protein] + Malonyl-[acyl-carrier protein] => Acetoacetyl-[acp]. Acetyl-[acyl-carrier protein] + Malonyl-[acyl-carrier protein] <=> Acetoacetyl-[acp] + CO2 + Acyl-carrier protein (R04355, EC 2.3.1.179). Catalysed by 3-oxoacyl-[acyl-carrier-protein] synthase II: fabF (HAV12_000265).
(2) Acetoacetyl-[acp] => (3R)-3-Hydroxybutanoyl-[acyl-carrier protein]. (3R)-3-Hydroxybutanoyl-[acyl-carrier protein] + NADP+ <=> Acetoacetyl-[acp] + NADPH + H+ (R04533, EC 1.1.1.100). Catalysed by 3-oxoacyl-[acyl-carrier protein] reductase: fabG (HAV12_000485).
(3) (3R)-3-Hydroxybutanoyl-[acyl-carrier protein] => But-2-enoyl-[acyl-carrier protein]. Reaction R04428.
(4) But-2-enoyl-[acyl-carrier protein] => Butyryl-[acp]. Reaction R04429 or R04430.
(5) Butyryl-[acp] + Malonyl-[acyl-carrier protein] => 3-Oxohexanoyl-[acp]. Butyryl-[acp] + Malonyl-[acyl-carrier protein] <=> 3-Oxohexanoyl-[acp] + CO2 + Acyl-carrier protein (R04952, EC 2.3.1.179). Catalysed by 3-oxoacyl-[acyl-carrier-protein] synthase II: fabF.
(6) 3-Oxohexanoyl-[acp] => (3R)-3-Hydroxyhexanoyl-[acyl-carrier protein]. (3R)-3-Hydroxyhexanoyl-[acyl-carrier protein] + NADP+ <=> 3-Oxohexanoyl-[acp] + NADPH + H+ (R04953, EC 1.1.1.100). Catalysed by 3-oxoacyl-[acyl-carrier protein] reductase: fabG.
(7) (3R)-3-Hydroxyhexanoyl-[acyl-carrier protein] => trans-Hex-2-enoyl-[acp]. Reaction R04954.
(8) trans-Hex-2-enoyl-[acp] => Hexanoyl-[acp]. Reaction R04955 or R04956.
(9) Hexanoyl-[acp] + Malonyl-[acyl-carrier protein] => 3-Oxooctanoyl-[acp]. Hexanoyl-[acp] + Malonyl-[acyl-carrier protein] <=> 3-Oxooctanoyl-[acp] + CO2 + Acyl-carrier protein (R04957, EC 2.3.1.179). Catalysed by 3-oxoacyl-[acyl-carrier-protein] synthase II: fabF.
(10) 3-Oxooctanoyl-[acp] => (3R)-3-Hydroxyoctanoyl-[acyl-carrier protein]. (3R)-3-Hydroxyoctanoyl-[acyl-carrier protein] + NADP+ <=> 3-Oxooctanoyl-[acp] + NADPH + H+ (R04536, EC 1.1.1.100). Catalysed by 3-oxoacyl-[acyl-carrier protein] reductase: fabG.
(11) (3R)-3-Hydroxyoctanoyl-[acyl-carrier protein] => trans-Oct-2-enoyl-[acp]. Reaction R04537.
(12) trans-Oct-2-enoyl-[acp] => Octanoyl-[acp]. Reaction R04958 or R04959.
(13) Octanoyl-[acp] + Malonyl-[acyl-carrier protein] => 3-Oxodecanoyl-[acp]. Octanoyl-[acp] + Malonyl-[acyl-carrier protein] <=> 3-Oxodecanoyl-[acp] + CO2 + Acyl-carrier protein (R04960, EC 2.3.1.179). Catalysed by 3-oxoacyl-[acyl-carrier-protein] synthase II: fabF.
(14) 3-Oxodecanoyl-[acp] => (3R)-3-Hydroxydecanoyl-[acyl-carrier protein]. (3R)-3-Hydroxydecanoyl-[acyl-carrier protein] + NADP+ <=> 3-Oxodecanoyl-[acp] + NADPH (R04534, EC 1.1.1.100). Catalysed by 3-oxoacyl-[acyl-carrier protein] reductase: fabG.
(15) (3R)-3-Hydroxydecanoyl-[acyl-carrier protein] => trans-Dec-2-enoyl-[acp]. Reaction R04535.
(16) trans-Dec-2-enoyl-[acp] => Decanoyl-[acp]. Reaction R04961 or R04962.
(17) Decanoyl-[acp] + Malonyl-[acyl-carrier protein] => 3-Oxododecanoyl-[acp]. Decanoyl-[acp] + Malonyl-[acyl-carrier protein] <=> 3-Oxododecanoyl-[acp] + CO2 + Acyl-carrier protein (R04963, EC 2.3.1.179). Catalysed by 3-oxoacyl-[acyl-carrier-protein] synthase II: fabF.
(18) 3-Oxododecanoyl-[acp] => (3R)-3-Hydroxydodecanoyl-[acyl-carrier protein]. (3R)-3-Hydroxydodecanoyl-[acyl-carrier protein] + NADP+ <=> 3-Oxododecanoyl-[acp] + NADPH + H+ (R04964, EC 1.1.1.100). Catalysed by 3-oxoacyl-[acyl-carrier protein] reductase: fabG.
(19) (3R)-3-Hydroxydodecanoyl-[acyl-carrier protein] => trans-Dodec-2-enoyl-[acp]. Reaction R04965.
(20) trans-Dodec-2-enoyl-[acp] => Dodecanoyl-[acyl-carrier protein]. Reaction R04724 or R04725.
(21) Dodecanoyl-[acyl-carrier protein] + Malonyl-[acyl-carrier protein] => 3-Oxotetradecanoyl-[acp]. Dodecanoyl-[acyl-carrier protein] + Malonyl-[acyl-carrier protein] <=> 3-Oxotetradecanoyl-[acp] + CO2 + Acyl-carrier protein (R04726, EC 2.3.1.179). Catalysed by 3-oxoacyl-[acyl-carrier-protein] synthase II: fabF.
(22) 3-Oxotetradecanoyl-[acp] => (3R)-3-Hydroxytetradecanoyl-[acyl-carrier protein]. (3R)-3-Hydroxytetradecanoyl-[acyl-carrier protein] + NADP+ <=> 3-Oxotetradecanoyl-[acp] + NADPH + H+ (R04566, EC 1.1.1.100). Catalysed by 3-oxoacyl-[acyl-carrier protein] reductase: fabG.
(23) (3R)-3-Hydroxytetradecanoyl-[acyl-carrier protein] => trans-Tetradec-2-enoyl-[acp]. Reaction R04568.
(24) trans-Tetradec-2-enoyl-[acp] => Tetradecanoyl-[acp]. Reaction R04966 or R04967.
(25) Tetradecanoyl-[acp] + Malonyl-[acyl-carrier protein] => 3-Oxohexadecanoyl-[acp]. Tetradecanoyl-[acp] + Malonyl-[acyl-carrier protein] <=> 3-Oxohexadecanoyl-[acp] + CO2 + Acyl-carrier protein (R04968, EC 2.3.1.179). Catalysed by 3-oxoacyl-[acyl-carrier-protein] synthase II: fabF.
(26) 3-Oxohexadecanoyl-[acp] => (3R)-3-Hydroxypalmitoyl-[acyl-carrier protein]. (3R)-3-Hydroxypalmitoyl-[acyl-carrier protein] + NADP+ <=> 3-Oxohexadecanoyl-[acp] + NADPH + H+ (R04543, EC 1.1.1.100). Catalysed by 3-oxoacyl-[acyl-carrier protein] reductase: fabG.
(27) (3R)-3-Hydroxypalmitoyl-[acyl-carrier protein] => trans-Hexadec-2-enoyl-[acp]. Reaction R04544.
(28) trans-Hexadec-2-enoyl-[acp] => Hexadecanoyl-[acp]. Reaction R04969 or R04970.

Further reactions:
- 3-Oxohexanoyl-CoA <=> Butanoyl-CoA + Acetyl-CoA. Acetyl-CoA + Butanoyl-CoA <=> CoA + 3-Oxohexanoyl-CoA (R01177, EC 2.3.1.9). Catalysed by acetyl-CoA C-acetyltransferase: HAV12_007675.
- Acetoacetyl-CoA <=> Acetyl-CoA. 2 Acetyl-CoA <=> CoA + Acetoacetyl-CoA (R00238, EC 2.3.1.9). Catalysed by acetyl-CoA C-acetyltransferase: HAV12_007675.
- Acetyl-CoA => Malonyl-CoA. ATP + Acetyl-CoA + HCO3- <=> ADP + Orthophosphate + Malonyl-CoA (R00742, EC 6.4.1.2). Catalysed by acetyl-CoA carboxylase, biotin carboxylase subunit: accC (HAV12_002515); acetyl-CoA carboxylase carboxyl transferase subunit beta: accD (HAV12_021630); acetyl-CoA carboxylase biotin carboxyl carrier protein: accB (HAV12_002510).
- Malonyl-CoA => Malonyl-[acyl-carrier protein]. Malonyl-CoA + Acyl-carrier protein <=> CoA + Malonyl-[acyl-carrier protein] (R01626, EC 2.3.1.39). Catalysed by [acyl-carrier-protein] S-malonyltransferase: fabD (HAV12_020240).
- Hexadecanoyl-[acp] => 3-Oxostearoyl-[acp]. Hexadecanoyl-[acp] + Malonyl-[acyl-carrier protein] <=> 3-Oxostearoyl-[acp] + Acyl-carrier protein + CO2 (R07762, EC 2.3.1.179). Catalysed by 3-oxoacyl-[acyl-carrier-protein] synthase II: fabF.
- 3-Oxostearoyl-[acp] => (3R)-3-Hydroxyoctadecanoyl-[acyl-carrier protein]. 3-Oxostearoyl-[acp] + NADPH + H+ <=> (3R)-3-Hydroxyoctadecanoyl-[acyl-carrier protein] + NADP+ (R07763, EC 1.1.1.100). Catalysed by 3-oxoacyl-[acyl-carrier protein] reductase: fabG.

Modules complete in this genome:
- Fatty acid biosynthesis, elongation (M00083)
